Gemmata_massiliana (AuReMe/HoloInteract): superpathway of 5-aminoimidazole ribonucleotide biosynthesis
Organism: Gemmata massiliana
4 reactions and 5 genes.

1. phosphoribosylamine--glycine ligase
   5-phospho-β-D-ribosylamine + ATP + glycine -> H+ + ADP + phosphate + N1-(5-phospho-β-D-ribosyl)glycinamide  (cytosol)
   Genes: SOIL9_RS41570

2. phosphoribosylformylglycinamidine cyclo-ligase
   ATP + 2-(formamido)-N1-(5-phospho-β-D-ribosyl)acetamidine -> H+ + ADP + phosphate + 5-amino-1-(5-phospho-β-D-ribosyl)imidazole  (cytosol)
   Genes: SOIL9_RS31780

3. phosphoribosylformylglycinamidine synthase I
   N2-formyl-N1-(5-phospho-β-D-ribosyl)glycinamide + ATP + L-glutamine + H2O -> H+ + L-glutamate + ADP + phosphate + 2-(formamido)-N1-(5-phospho-β-D-ribosyl)acetamidine  (cytosol)
   Genes: (SOIL9_RS23535) or (SOIL9_RS25005)

4. amidophosphoribosyltransferase
   5-phospho-β-D-ribosylamine + diphosphate + L-glutamate <-> 5-phospho-α-D-ribose 1-diphosphate + L-glutamine + H2O  (cytosol)
   Genes: SOIL9_RS37385